Path2Models BMID000000141682: Zeatin biosynthesis
Organism: Leptospira biflexa serovar Patoc (strain Patoc 1 / Ames)
1 reaction and 1 gene.
The model assigns no subsystems; reactions are grouped by the KEGG pathway of their KEGG reaction, so a group may be only a fragment of its pathway. Arrows are two-way because the pipeline did not curate directions.

1. delta2-isopentenyl-diphosphate:tRNA isopentenyltransferase (MNXR59223_i), EC 2.5.1.75, 2.5.1.8
   Dimethylallyl diphosphate + polynucleotide <=> diphosphate(3-) + tRNA containing 6-isopentenyladenosine  (intracellular)
   Genes: LBF_0460